# Cysteine and methionine metabolism - Bifidobacterium longum subsp. longum JCM 1217
KEGG pathway blm00270
Organism: Bifidobacterium longum subsp. longum JCM 1217 (Prokaryotes > Bacteria > Actinomycetota > Bifidobacterium)
Projected from a reference pathway through KEGG orthologs, so not all of it need apply to this organism.
Class: Metabolism > Amino acid metabolism

[Methionine biosynthesis, aspartate => homoserine => methionine (module M00017, complete in this genome)]
Step 1: L-Aspartate => 4-Phospho-L-aspartate. ATP + L-Aspartate <=> ADP + 4-Phospho-L-aspartate (R00480, EC 2.7.2.4). Catalysed by aspartate kinase: BLLJ_0143.
Step 2: 4-Phospho-L-aspartate => L-Aspartate 4-semialdehyde. L-Aspartate 4-semialdehyde + Orthophosphate + NADP+ <=> 4-Phospho-L-aspartate + NADPH + H+ (R02291, EC 1.2.1.11). Catalysed by aspartate-semialdehyde dehydrogenase: BLLJ_0145.
Step 3: L-Aspartate 4-semialdehyde <=> L-Homoserine. L-Homoserine + NAD+ <=> L-Aspartate 4-semialdehyde + NADH + H+ (R01773, EC 1.1.1.3). Catalysed by homoserine dehydrogenase: BLLJ_1756. Alternatively: L-Homoserine + NADP+ <=> L-Aspartate 4-semialdehyde + NADPH + H+ (R01775, EC 1.1.1.3). Catalysed by homoserine dehydrogenase: BLLJ_1756.
Step 4: L-Homoserine <=> O-Succinyl-L-homoserine. Succinyl-CoA + L-Homoserine <=> CoA + O-Succinyl-L-homoserine (R01777, EC 2.3.1.46). Catalysed by homoserine O-succinyltransferase/O-acetyltransferase: BLLJ_0249.
Step 5: O-Succinyl-L-homoserine => L-Cystathionine. O-Succinyl-L-homoserine + L-Cysteine <=> L-Cystathionine + Succinate (R03260, EC 2.5.1.48). Catalysed by cystathionine gamma-synthase: BLLJ_0456.
Step 6: From the product of step 3: L-Homoserine => O-Phospho-L-homoserine. ATP + L-Homoserine <=> ADP + O-Phospho-L-homoserine (R01771, EC 2.7.1.39). Catalysed by homoserine kinase: BLLJ_1755.
Step 7: O-Phospho-L-homoserine => L-Cystathionine. Reaction R13363. No gene is listed for this step.
Step 8: L-Cystathionine => L-Homocysteine. L-Cystathionine + H2O <=> L-Homocysteine + Ammonia + Pyruvate (R01286, EC 4.4.1.13). Catalysed by cysteine-S-conjugate beta-lyase: BLLJ_1368; cysteine-S-conjugate beta-lyase: BLLJ_1484, BLLJ_1762.
Step 9: L-Homocysteine => L-Methionine. 5-Methyltetrahydropteroyltri-L-glutamate + L-Homocysteine <=> Tetrahydropteroyltri-L-glutamate + L-Methionine (R04405, EC 2.1.1.14). Catalysed by 5-methyltetrahydropteroyltriglutamate--homocysteine methyltransferase: BLLJ_0815.

[Methionine degradation (module M00035, complete in this genome)]
Step 1: L-Methionine => S-Adenosyl-L-methionine. Orthophosphate + Diphosphate + S-Adenosyl-L-methionine <=> ATP + L-Methionine + H2O (R00177, EC 2.5.1.6). Catalysed by S-adenosylmethionine synthetase: BLLJ_1478.
Step 2: S-Adenosyl-L-methionine => S-Adenosyl-L-homocysteine. S-Adenosyl-L-methionine + DNA cytosine <=> S-Adenosyl-L-homocysteine + 5-Methylcytosine in DNA (R04858, EC 2.1.1.37). Catalysed by DNA (cytosine-5)-methyltransferase 1: BLLJ_1007.
Step 3: S-Adenosyl-L-homocysteine => L-Homocysteine. S-Adenosyl-L-homocysteine + H2O <=> Adenosine + L-Homocysteine (R00192, EC 3.13.2.1). Catalysed by adenosylhomocysteinase: BLLJ_0497.
Step 4: L-Serine + L-Homocysteine => L-Cystathionine. L-Serine + L-Homocysteine <=> L-Cystathionine + H2O (R01290, EC 4.2.1.22). Catalysed by cystathionine beta-synthase: BLLJ_0455.

[Cysteine biosynthesis, methionine => cysteine (module M00609, partly present)]
Step 1: L-Methionine => S-Adenosyl-L-methionine. Reaction R00177 (BLLJ_1478), as in step 1 of module M00035.
Step 2: S-Adenosyl-L-methionine => S-Adenosyl-L-homocysteine. Reaction R10404. No gene is listed for this step.
Step 3: S-Adenosyl-L-homocysteine => S-Ribosyl-L-homocysteine. S-Adenosyl-L-homocysteine + H2O <=> S-Ribosyl-L-homocysteine + Adenine (R00194, EC 3.2.2.9). Catalysed by adenosylhomocysteine nucleosidase: BLLJ_0294.
Step 4: S-Ribosyl-L-homocysteine => L-Homocysteine. S-Ribosyl-L-homocysteine <=> (S)-4,5-Dihydroxypentane-2,3-dione + L-Homocysteine (R01291, EC 4.4.1.21). Catalysed by S-ribosylhomocysteine lyase: BLLJ_0459.
Step 5: L-Homocysteine => L-Cystathionine. Reaction R10305. No gene is listed for this step.
Step 6: L-Cystathionine <=> L-Cysteine. Reaction R01001. No gene is listed for this step.

[Further reactions]
  S-Adenosylmethioninamine => 5'-Methylthioadenosine. S-Adenosylmethioninamine + Putrescine <=> 5'-Methylthioadenosine + Spermidine (R01920, EC 2.5.1.16). Catalysed by spermidine synthase: BLLJ_1239.
  5'-Methylthioadenosine => 5-Methylthio-D-ribose. 5'-Methylthioadenosine + H2O <=> Adenine + 5-Methylthio-D-ribose (R01401, EC 3.2.2.9). Catalysed by adenosylhomocysteine nucleosidase: BLLJ_0294.
  5'-Methylthioadenosine => S-Methyl-5-thio-D-ribose 1-phosphate. 5'-Methylthioadenosine + Orthophosphate <=> Adenine + S-Methyl-5-thio-D-ribose 1-phosphate (R01402, EC 2.4.2.28). Catalysed by purine-nucleoside/S-methyl-5'-thioadenosine phosphorylase / adenosine deaminase: BLLJ_0287.
  Methanethiol => L-Methionine. O-Acetyl-L-homoserine + Methanethiol <=> L-Methionine + Acetate (R00651, EC 2.5.1.49). Catalysed by O-acetylhomoserine (thiol)-lyase: BLLJ_0687.
  L-Homoserine => O-Acetyl-L-homoserine. Acetyl-CoA + L-Homoserine <=> CoA + O-Acetyl-L-homoserine (R01776, EC 2.3.1.31). Catalysed by homoserine O-succinyltransferase/O-acetyltransferase: BLLJ_0249.
  O-Acetyl-L-homoserine => L-Homocysteine. O-Acetyl-L-homoserine + Hydrogen sulfide <=> L-Homocysteine + Acetate (R01287, EC 2.5.1.49). Catalysed by O-acetylhomoserine (thiol)-lyase: BLLJ_0687.
  O-Acetyl-L-homoserine => L-Homocysteine. O-Acetyl-L-homoserine + Thiosulfate + Thioredoxin + H+ <=> L-Homocysteine + Sulfite + Thioredoxin disulfide + Acetate (R02026). Catalysed by cystathionine gamma-synthase: BLLJ_0456; O-acetylhomoserine (thiol)-lyase: BLLJ_0687.
  O-Acetyl-L-homoserine => L-Cystathionine. O-Acetyl-L-homoserine + L-Cysteine <=> L-Cystathionine + Acetate (R03217, EC 2.5.1.48). Catalysed by cystathionine gamma-synthase: BLLJ_0456.
  O-Succinyl-L-homoserine => 2-Oxobutanoate. O-Succinyl-L-homoserine + H2O <=> 2-Oxobutanoate + Succinate + Ammonia (R00999, EC 2.5.1.48). Catalysed by cystathionine gamma-synthase: BLLJ_0456.
  2-Oxobutanoate <=> (S)-2-Aminobutanoate. (S)-2-Aminobutanoate + 2-Oxoglutarate <=> 2-Oxobutanoate + L-Glutamate (R10991, EC 2.6.1.42). Catalysed by branched-chain amino acid aminotransferase: BLLJ_0769.
  (S)-2-Aminobutanoate => gamma-L-Glutamyl-L-2-aminobutyrate. ATP + L-Glutamate + (S)-2-Aminobutanoate <=> ADP + Orthophosphate + gamma-L-Glutamyl-L-2-aminobutyrate (R10993, EC 6.3.2.2). Catalysed by glutamate---cysteine ligase: BLLJ_1504.
  O-Succinyl-L-homoserine => L-Homocysteine. O-Succinyl-L-homoserine + Hydrogen sulfide <=> L-Homocysteine + Succinate (R01288, EC 2.5.1.48). Catalysed by cystathionine gamma-synthase: BLLJ_0456.
  L-Cysteine <=> Pyruvate. L-Cysteine + H2O <=> Hydrogen sulfide + Pyruvate + Ammonia (R00782, EC 4.4.1.13). Catalysed by cysteine-S-conjugate beta-lyase: BLLJ_1368; cysteine-S-conjugate beta-lyase: BLLJ_1484, BLLJ_1762.
  3-Sulfino-L-alanine => 3-Sulfinylpyruvate. 3-Sulfino-L-alanine + 2-Oxoglutarate <=> 3-Sulfinylpyruvate + L-Glutamate (R02619, EC 2.6.1.1). Catalysed by aspartate aminotransferase: BLLJ_1744; aspartate aminotransferase: BLLJ_0831.
  Mercaptopyruvate => 3-Mercaptolactate. 3-Mercaptolactate + NAD+ <=> Mercaptopyruvate + NADH + H+ (R03104, EC 1.1.1.27). Catalysed by L-lactate dehydrogenase: BLLJ_1101, BLLJ_1290.
  L-Cysteine <=> Mercaptopyruvate. L-Cysteine + 2-Oxoglutarate <=> Mercaptopyruvate + Glutamate (R00896, EC 2.6.1.1). Catalysed by aspartate aminotransferase: BLLJ_1744; aspartate aminotransferase: BLLJ_0831.
  L-Cysteate <=> 3-Sulfopyruvate. L-Cysteate + 2-Oxoglutarate <=> 3-Sulfopyruvate + L-Glutamate (R02433, EC 2.6.1.1). Catalysed by aspartate aminotransferase: BLLJ_1744; aspartate aminotransferase: BLLJ_0831.
  L-Cystine => Thiocysteine. L-Cystine + H2O <=> Pyruvate + Ammonia + Thiocysteine (R02408, EC 4.4.1.13). Catalysed by cysteine-S-conjugate beta-lyase: BLLJ_1368; cysteine-S-conjugate beta-lyase: BLLJ_1484, BLLJ_1762.
  L-Serine => Dehydroalanine. L-Serine <=> Dehydroalanine + H2O (R00590, EC 4.3.1.17). Catalysed by L-serine dehydratase: BLLJ_0605.
  O-Phospho-L-serine <=> 3-Phosphonooxypyruvate. O-Phospho-L-serine + 2-Oxoglutarate <=> 3-Phosphonooxypyruvate + L-Glutamate (R04173, EC 2.6.1.52). Catalysed by phosphoserine aminotransferase: BLLJ_1604.
  3-Phosphonooxypyruvate <=> 3-Phospho-D-glycerate. 3-Phospho-D-glycerate + NAD+ <=> 3-Phosphonooxypyruvate + NADH + H+ (R01513, EC 1.1.1.95). Catalysed by D-3-phosphoglycerate dehydrogenase / 2-oxoglutarate reductase: BLLJ_1283.

[Modules complete in this genome]
  Methionine degradation (M00035)
  Methionine biosynthesis, aspartate => homoserine => methionine (M00017)
